Metabolic pathways - Juglans regia (English walnut) (part 5 of 14)
KEGG pathway jre01100
Organism: Juglans regia (English walnut) (Eukaryotes > Plants > Eudicots > Walnut family)
Derived from the reference map by orthology, which does not show that the pathway is active here.

## Pyrimidine ribonucleotide biosynthesis, UMP => UDP/UTP,CDP/CTP (module M00052, complete in this genome)
Step 3: UTP <=> CTP. ATP + UTP + Ammonia <=> ADP + Orthophosphate + CTP (R00571, EC 6.3.4.2). Catalysed by CTP synthase: 108988816, 108994151, 108998301, 109009054, 109019908, 109021467. Alternatively: ATP + UTP + L-Glutamine + H2O <=> ADP + Orthophosphate + CTP + L-Glutamate (R00573, EC 6.3.4.2). Catalysed by CTP synthase: 108988816, 108994151, 108998301, 109009054, 109019908, 109021467.
Step 4: CTP <=> CDP. ATP + CDP <=> ADP + CTP (R00570, EC 2.7.4.6). Catalysed by nucleoside-diphosphate kinase: 108986589, 108987139, 108990044, 108993788.

## Flavanone biosynthesis, phenylalanine => naringenin (module M00137, complete in this genome)
Step 1: L-Phenylalanine <=> trans-Cinnamate. Reaction R00697 (108988497, 108995854, 108997102, 109008959, 109009407, 109017562, 109021248, 118349603, 118349731), as in step 1 of module M00039.
Step 2: trans-Cinnamate <=> 4-Coumarate. Reaction R02253 (108993196, 108996947, 108996955, 109002391), as in step 2 of module M00039.
Step 3: 4-Coumarate <=> p-Coumaroyl-CoA. Reaction R01616 (108980442, 108982339, 108986343, 108986576, 108986577, 108988342, 108992542, 108998277, 108998878, 108998879, 108998911, 109003193, 109008312, 109020728), as in step 4 of module M00039.
Step 4: p-Coumaroyl-CoA <=> Naringenin chalcone. p-Coumaroyl-CoA + 3 Malonyl-CoA <=> Naringenin chalcone + 4 CoA + 3 CO2 (R01613, EC 2.3.1.74). Catalysed by chalcone synthase: 108981066, 108988452, 108992049, 108995889, 109001281, 109014073, 109020591.
Step 5: Naringenin chalcone <=> Naringenin. Naringenin <=> Naringenin chalcone (R02446, EC 5.5.1.6). Catalysed by chalcone isomerase: 108996546, 109007666.

## Tyrosine degradation, tyrosine => homogentisate (module M00044, complete in this genome)
Step 1: L-Tyrosine <=> 3-(4-Hydroxyphenyl)pyruvate. L-Tyrosine + 2-Oxoglutarate <=> 3-(4-Hydroxyphenyl)pyruvate + L-Glutamate (R00734, EC 2.6.1.1, 2.6.1.5, 2.6.1.9). Catalysed by aspartate aminotransferase, chloroplastic: 108992218; tyrosine aminotransferase: 108988048, 109007996, 109007998, 109012863, 109017789; histidinol-phosphate aminotransferase: 108983187, 108986741; aspartate aminotransferase, cytoplasmic: 108984311, 109009513; aspartate aminotransferase, mitochondrial: 108989948, 108996646, 109019252; bifunctional aspartate aminotransferase and glutamate/aspartate-prephenate aminotransferase: 108987596, 109013250, 109018267.
Step 2: 3-(4-Hydroxyphenyl)pyruvate <=> Homogentisate. 3-(4-Hydroxyphenyl)pyruvate + Oxygen <=> Homogentisate + CO2 (R02521, EC 1.13.11.27). Catalysed by 4-hydroxyphenylpyruvate dioxygenase: 109019209.
Step 3: Homogentisate <=> 4-Maleylacetoacetate. Homogentisate + Oxygen <=> 4-Maleylacetoacetate (R02519, EC 1.13.11.5). Catalysed by homogentisate 1,2-dioxygenase: 108992561, 109012686.
Step 4: 4-Maleylacetoacetate <=> 4-Fumarylacetoacetate (R03181, EC 5.2.1.2). Catalysed by maleylacetoacetate isomerase: 108982102, 108996938, 108996951.
Step 5: 4-Fumarylacetoacetate <=> Acetoacetate + Fumarate. Acetoacetate + Fumarate <=> 4-Fumarylacetoacetate + H2O (R01364, EC 3.7.1.2). Catalysed by fumarylacetoacetase: 108996262.

## NAD biosynthesis, aspartate => quinolinate => NAD (module M00115, complete in this genome)
Step 1: L-Aspartate <=> Iminoaspartate. L-Aspartate + Oxygen <=> Iminoaspartate + Hydrogen peroxide (R00481, EC 1.4.3.16). Catalysed by L-aspartate oxidase: 108992773, 108997122.
Step 2: Iminoaspartate <=> Quinolinate. Quinolinate + 2 H2O + Orthophosphate <=> Iminoaspartate + Glycerone phosphate (R04292, EC 2.5.1.72). Catalysed by quinolinate synthase: 109005552.
Step 3: Quinolinate <=> Nicotinate D-ribonucleotide. Nicotinate D-ribonucleotide + Diphosphate + CO2 <=> Quinolinate + 5-Phospho-alpha-D-ribose 1-diphosphate (R03348, EC 2.4.2.19). Catalysed by nicotinate-nucleotide pyrophosphorylase (carboxylating): 108980620.
Step 4: Nicotinate D-ribonucleotide <=> Deamino-NAD+. ATP + Nicotinate D-ribonucleotide <=> Diphosphate + Deamino-NAD+ (R03005, EC 2.7.7.1, 2.7.7.18). Catalysed by nicotinamide mononucleotide adenylyltransferase: 108994502.
Step 5: Deamino-NAD+ <=> NAD+. ATP + Deamino-NAD+ + L-Glutamine + H2O <=> AMP + Diphosphate + NAD+ + L-Glutamate (R00257, EC 6.3.5.1). Catalysed by NAD+ synthase (glutamine-hydrolysing): 109002069.

## Coenzyme A biosynthesis, pantothenate => CoA (module M00120, complete in this genome)
Step 1: Pantothenate <=> D-4'-Phosphopantothenate. ATP + Pantothenate <=> ADP + D-4'-Phosphopantothenate (R03018, EC 2.7.1.33). Catalysed by type II pantothenate kinase: 108986785, 109013681.
Step 2: D-4'-Phosphopantothenate <=> (R)-4'-Phosphopantothenoyl-L-cysteine. ATP + D-4'-Phosphopantothenate + L-Cysteine <=> AMP + Diphosphate + (R)-4'-Phosphopantothenoyl-L-cysteine (R04230, EC 6.3.2.51). Catalysed by phosphopantothenate---cysteine ligase (ATP): 109012450, 109021340.
Step 3: (R)-4'-Phosphopantothenoyl-L-cysteine <=> Pantetheine 4'-phosphate. (R)-4'-Phosphopantothenoyl-L-cysteine <=> Pantetheine 4'-phosphate + CO2 (R03269, EC 4.1.1.36). Catalysed by phosphopantothenoylcysteine decarboxylase: 108984096, 108994021.
Step 4: Pantetheine 4'-phosphate <=> Dephospho-CoA. ATP + Pantetheine 4'-phosphate <=> Diphosphate + Dephospho-CoA (R03035, EC 2.7.7.3). Catalysed by pantetheine-phosphate adenylyltransferase: 108991272.
Step 5: Dephospho-CoA <=> CoA. ATP + Dephospho-CoA <=> ADP + CoA (R00130, EC 2.7.1.24). Catalysed by dephospho-CoA kinase: 108981207.

## Biotin biosynthesis, pimeloyl-ACP/CoA => biotin (module M00123, complete in this genome)
Step 1: Pimeloyl-[acyl-carrier protein] <=> 8-Amino-7-oxononanoate. Pimeloyl-[acyl-carrier protein] + L-Alanine <=> 8-Amino-7-oxononanoate + Acyl-carrier protein + CO2 (R10124, EC 2.3.1.47). Catalysed by 8-amino-7-oxononanoate synthase: 108987426.
Step 2: New starting compound: Pimeloyl-CoA <=> 8-Amino-7-oxononanoate. Pimeloyl-CoA + L-Alanine <=> 8-Amino-7-oxononanoate + CoA + CO2 (R03210, EC 2.3.1.47). Catalysed by 8-amino-7-oxononanoate synthase: 108987426.
Step 3: 8-Amino-7-oxononanoate <=> 7,8-Diaminononanoate. S-Adenosyl-L-methionine + 8-Amino-7-oxononanoate <=> S-Adenosyl-4-methylthio-2-oxobutanoate + 7,8-Diaminononanoate (R03231, EC 2.6.1.62). Catalysed by bifunctional dethiobiotin synthetase / spermidine---8-amino-7-oxononanoate transaminase: 108998892.
Step 4: 7,8-Diaminononanoate <=> Dethiobiotin. ATP + 7,8-Diaminononanoate + CO2 <=> ADP + Orthophosphate + Dethiobiotin (R03182, EC 6.3.3.3). Catalysed by bifunctional dethiobiotin synthetase / spermidine---8-amino-7-oxononanoate transaminase: 108998892.
Step 5: Dethiobiotin <=> Biotin. Dethiobiotin + Sulfur donor + 2 S-Adenosyl-L-methionine + 2 e- + 2 H+ <=> Biotin + 2 L-Methionine + 2 5'-Deoxyadenosine (R01078, EC 2.8.1.6). Catalysed by biotin synthase: 109008739.

## Sphingosine biosynthesis (module M00099, complete in this genome)
Step 1: Palmitoyl-CoA <=> 3-Dehydrosphinganine. Palmitoyl-CoA + L-Serine <=> 3-Dehydrosphinganine + CoA + CO2 (R01281, EC 2.3.1.50). Catalysed by serine palmitoyltransferase: 108999641, 109004432.
Step 2: 3-Dehydrosphinganine <=> Sphinganine. Sphinganine + NADP+ <=> 3-Dehydrosphinganine + NADPH + H+ (R02978, EC 1.1.1.102). Catalysed by 3-dehydrosphinganine reductase: 108982880, 109005878.
Step 3: Sphinganine <=> Dihydroceramide. Acyl-CoA + Sphinganine <=> CoA + Dihydroceramide (R06517, EC 2.3.1.291, 2.3.1.297). Catalysed by very-long-chain ceramide synthase: 108979065, 108989424, 109007601; ceramide synthase: 108982945, 108988944.
Step 4: Dihydroceramide <=> N-Acylsphingosine. Dihydroceramide + 2 Ferrocytochrome b5 + Oxygen + 2 H+ <=> N-Acylsphingosine + 2 Ferricytochrome b5 + 2 H2O (R06519, EC 1.14.19.17). Catalysed by sphingolipid 4-desaturase/C4-monooxygenase: 108990634, 109011517.
Step 5: N-Acylsphingosine <=> Sphingosine. N-Acylsphingosine + H2O <=> Fatty acid + Sphingosine (R01494, EC 3.5.1.23). Catalysed by neutral ceramidase: 109000811, 109004194, 109004273, 109007403.

## N-glycan precursor trimming (module M00073, complete in this genome)
Step 1: (Glc)3 (GlcNAc)2 (Man)9 (Asn)1 <=> (Glc)2 (GlcNAc)2 (Man)9 (Asn)1. H2O + G00009 <=> beta-D-Glucose + G00171 (R05979, EC 3.2.1.106). Catalysed by mannosyl-oligosaccharide glucosidase: 109003148.
Step 2: (Glc)2 (GlcNAc)2 (Man)9 (Asn)1 <=> (Glc)1 (GlcNAc)2 (Man)9 (Asn)1. H2O + G00171 <=> D-Glucose + G00010 (R05980, EC 3.2.1.207). Catalysed by mannosyl-oligosaccharide alpha-1,3-glucosidase: 108983388, 108996300.
Step 3: (Glc)1 (GlcNAc)2 (Man)9 (Asn)1 <=> (GlcNAc)2 (Man)9 (Asn)1. H2O + G00010 <=> D-Glucose + G00011 (R05981, EC 3.2.1.207). Catalysed by mannosyl-oligosaccharide alpha-1,3-glucosidase: 108983388, 108996300.
Step 4: (GlcNAc)2 (Man)9 (Asn)1 <=> (GlcNAc)2 (Man)8 (Asn)1. H2O + G00011 <=> D-Mannose + G10694 (R06722, EC 3.2.1.209). Catalysed by endoplasmic reticulum Man9GlcNAc2 1,2-alpha-mannosidase: 108988627.
Step 5: (GlcNAc)2 (Man)8 (Asn)1 <=> (GlcNAc)2 (Man)5 (Asn)1. G10694 + 3 H2O <=> G00012 + 3 D-Mannose (R12479, EC 3.2.1.113). Catalysed by mannosyl-oligosaccharide alpha-1,2-mannosidase: 108990779, 109003082.

## Glycogen biosynthesis, glucose-1P => glycogen/starch (module M00854, complete in this genome)
Step 1: D-Glucose 1-phosphate <=> UDP-glucose. UTP + D-Glucose 1-phosphate <=> Diphosphate + UDP-glucose (R00289, EC 2.7.7.64, 2.7.7.9). Catalysed by UTP--glucose-1-phosphate uridylyltransferase: 108984075, 108988189; UDP-sugar pyrophosphorylase: 109004826, 109012130; UTP---glucose-1-phosphate uridylyltransferase: 108984710.
Step 2: UDP-glucose <=> Amylose. UDP-glucose + Amylose <=> UDP + Amylose (R00292, EC 2.4.1.242). Catalysed by granule-bound starch synthase: 108992643, 108993773.
Step 3: From the substrate of step 1: D-Glucose 1-phosphate <=> ADP-glucose. ATP + D-Glucose 1-phosphate <=> Diphosphate + ADP-glucose (R00948, EC 2.7.7.27). Catalysed by glucose-1-phosphate adenylyltransferase: 108981084, 108991357, 109000742, 109008672, 109010468, 109011804, 109020737.
Step 4: ADP-glucose <=> Amylose. ADP-glucose + Amylose <=> ADP + Amylose (R02421, EC 2.4.1.21, 2.4.1.242). Catalysed by starch synthase: 108982096, 108985965, 108987498, 109000940, 109006912, 109007577; granule-bound starch synthase: 108992643, 108993773.
Step 5: Amylose <=> Starch (R02110, EC 2.4.1.18). Catalysed by 1,4-alpha-glucan branching enzyme: 108983418, 108984431, 108990696, 109002933.

## Adenine ribonucleotide biosynthesis, IMP => ADP,ATP (module M00049, complete in this genome)
Step 1: IMP <=> N6-(1,2-Dicarboxyethyl)-AMP. GTP + IMP + L-Aspartate <=> GDP + Orthophosphate + N6-(1,2-Dicarboxyethyl)-AMP (R01135, EC 6.3.4.4). Catalysed by adenylosuccinate synthase: 109007221.
Step 2: N6-(1,2-Dicarboxyethyl)-AMP <=> AMP. N6-(1,2-Dicarboxyethyl)-AMP <=> Fumarate + AMP (R01083, EC 4.3.2.2). Catalysed by adenylosuccinate lyase: 109007046, 109013419.
Step 3: AMP <=> ADP. ATP + AMP <=> 2 ADP (R00127, EC 2.7.4.3). Catalysed by adenylate kinase: 108983966, 108987660, 108992092, 108994402, 108999611, 109001085, 109002999, 109012837, 109014551, 109019734, 118343648; adenylate kinase: 108989602.
Step 4: ADP <=> ATP. ATP + NDP <=> ADP + Nucleoside triphosphate (R00331, EC 2.7.4.6). Catalysed by nucleoside-diphosphate kinase: 108986589, 108987139, 108990044, 108993788.

## Abscisic acid biosynthesis, plants, 9'-cis-neoxanthin/9-cis-violaxanthin => abscisic acid (module M00372, complete in this genome)
Step 1: 9'-cis-Neoxanthin <=> Xanthoxin. 9'-cis-Neoxanthin + Oxygen <=> Xanthoxin + C25-Allenic-apo-aldehyde (R06952, EC 1.13.11.51). Catalysed by 9-cis-epoxycarotenoid dioxygenase: 108986427, 108988447, 108990195, 108990951, 108994430, 108995964.
Step 2: New starting compound: 9-cis-Violaxanthin <=> Xanthoxin. 9-cis-Violaxanthin + Oxygen <=> Xanthoxin + C25-Epoxy-apo-aldehyde (R06953, EC 1.13.11.51). Catalysed by 9-cis-epoxycarotenoid dioxygenase: 108986427, 108988447, 108990195, 108990951, 108994430, 108995964.
Step 3: Xanthoxin <=> Abscisic aldehyde. Xanthoxin + NAD+ <=> Abscisic aldehyde + NADH + H+ (R06954, EC 1.1.1.288). Catalysed by xanthoxin dehydrogenase: 108988748, 108988790, 108988885, 108989891.
Step 4: Abscisic aldehyde <=> Abscisate. Abscisic aldehyde + H2O + Oxygen <=> Abscisate + Hydrogen peroxide (R06957, EC 1.2.3.14). Catalysed by abscisic-aldehyde oxidase: 109009351.

## C4-dicarboxylic acid cycle, NADP - malic enzyme type (module M00172, complete in this genome)
Step 1: Phosphoenolpyruvate <=> Oxaloacetate. Reaction R00345 (108981819, 108982573, 108992417, 109012286, 109015115), as in step 1 of module M00171.
Step 2: Oxaloacetate <=> (S)-Malate. (S)-Malate + NADP+ <=> Oxaloacetate + NADPH + H+ (R00343, EC 1.1.1.82). Catalysed by malate dehydrogenase (NADP+): 108983075, 109011340.
Step 3: (S)-Malate <=> Pyruvate + CO2. (S)-Malate + NADP+ <=> Pyruvate + CO2 + NADPH + H+ (R00216, EC 1.1.1.40). Catalysed by malate dehydrogenase (oxaloacetate-decarboxylating)(NADP+): 108987244, 109003730, 109004891, 109007857, 109009468.
Step 4: Pyruvate <=> Phosphoenolpyruvate. Reaction R00206 (108995034), as in step 8 of module M00171.

## Glycine cleavage system (module M00621, complete in this genome)
Step 1: Glycine + Lipoylprotein <=> [Protein]-S8-aminomethyldihydrolipoyllysine + CO2 (R03425, EC 1.4.4.2). Catalysed by glycine cleavage system P protein (glycine dehydrogenase): 109009676.
Step 2: [Protein]-S8-aminomethyldihydrolipoyllysine + Tetrahydrofolate <=> Dihydrolipoylprotein + 5,10-Methylenetetrahydrofolate + Ammonia (R04125, EC 2.1.2.10). Catalysed by glycine cleavage system T protein (aminomethyltransferase): 109012562, 109012601.
Step 3: Dihydrolipoylprotein <=> Lipoylprotein. Dihydrolipoylprotein + NAD+ <=> Lipoylprotein + NADH + H+ (R03815, EC 1.8.1.4). Catalysed by dihydrolipoyl dehydrogenase: 108979233, 108986181, 108994825.
Step 4: From the substrate of step 2: Glycine + Tetrahydrofolate <=> Ammonia + 5,10-Methylenetetrahydrofolate. Reaction R01221 (109009676, 108979233, 108986181, 108994825, 109012562, 109012601, 108994095, 109003585, 109007409, 109020964, 118345732), as in step 10 of module M00532.

## Leucine biosynthesis, 2-oxoisovalerate => 2-oxoisocaproate (module M00432, complete in this genome)
Step 1: 3-Methyl-2-oxobutanoic acid + Acetyl-CoA <=> alpha-Isopropylmalate. alpha-Isopropylmalate + CoA <=> Acetyl-CoA + 3-Methyl-2-oxobutanoic acid + H2O (R01213, EC 2.3.3.13). Catalysed by 2-isopropylmalate synthase: 108987587.
Step 2: alpha-Isopropylmalate => (2R,3S)-3-Isopropylmalate. alpha-Isopropylmalate <=> 2-Isopropylmaleate + H2O (R03968, EC 4.2.1.33). Catalysed by 3-isopropylmalate/(R)-2-methylmalate dehydratase large subunit: 108981067, 108990554; 3-isopropylmalate/(R)-2-methylmalate dehydratase small subunit: 108997764. Then: (2R,3S)-3-Isopropylmalate <=> 2-Isopropylmaleate + H2O (R04001, EC 4.2.1.33). Catalysed by 3-isopropylmalate/(R)-2-methylmalate dehydratase large subunit: 108981067, 108990554; 3-isopropylmalate/(R)-2-methylmalate dehydratase small subunit: 108997764.
Step 3: (2R,3S)-3-Isopropylmalate <=> 4-Methyl-2-oxopentanoate. (2R,3S)-3-Isopropylmalate + NAD+ <=> (2S)-2-Isopropyl-3-oxosuccinate + NADH + H+ (R04426, EC 1.1.1.85). Catalysed by 3-isopropylmalate dehydrogenase: 109008627. Then: 4-Methyl-2-oxopentanoate + CO2 <=> (2S)-2-Isopropyl-3-oxosuccinate (R01652). Non-enzymatic.

## Fatty acid biosynthesis, initiation (module M00082, complete in this genome)
Step 1: Acetyl-CoA <=> Malonyl-CoA. ATP + Acetyl-CoA + HCO3- <=> ADP + Orthophosphate + Malonyl-CoA (R00742, EC 6.4.1.2). Catalysed by acetyl-CoA carboxylase, biotin carboxylase subunit: 109007141; acetyl-CoA carboxylase carboxyl transferase subunit alpha: 109000808, 109004195, 109009035; acetyl-CoA carboxylase carboxyl transferase subunit beta: accD (26380804); acetyl-CoA carboxylase biotin carboxyl carrier protein: 108986433, 108987217, 108988222; acetyl-CoA carboxylase / biotin carboxylase 1: 108997211, 109012459.
Step 2: Malonyl-CoA <=> Malonyl-[acyl-carrier protein]. Malonyl-CoA + Acyl-carrier protein <=> CoA + Malonyl-[acyl-carrier protein] (R01626, EC 2.3.1.39). Catalysed by [acyl-carrier-protein] S-malonyltransferase: 108989851, 108996994, 118348401.
Step 3: From the substrate of step 1: Acetyl-CoA <=> Acetyl-[acyl-carrier protein]. Reaction R01624. No gene is listed for this step.
Step 4: Acetyl-[acyl-carrier protein] + Malonyl-[acyl-carrier protein] <=> Acetoacetyl-[acp]. Reaction R04355 (108980435, 108985417, 108990265, 108990643, 108993745, 109001952, 109010950, 109013084), as in step 1 of module M00083.
* Alternative to steps 3-4: Acetyl-CoA + Malonyl-[acyl-carrier protein] <=> Acetoacetyl-[acp]. Acetyl-CoA + Malonyl-[acyl-carrier protein] <=> Acetoacetyl-[acp] + CoA + CO2 (R10707, EC 2.3.1.180). Catalysed by 3-oxoacyl-[acyl-carrier-protein] synthase III: 109008688, 109011421.

## Triacylglycerol biosynthesis (module M00089, complete in this genome)
Step 1: sn-Glycerol 3-phosphate <=> 1-Acyl-sn-glycerol 3-phosphate. sn-Glycerol 3-phosphate + Acyl-CoA <=> 1-Acyl-sn-glycerol 3-phosphate + CoA (R00851, EC 2.3.1.15). Catalysed by glycerol-3-phosphate O-acyltransferase: 108998102; glycerol-3-phosphate O-acyltransferase 3/4: 109006642, 109010201; glycerol-3-phosphate acyltransferase: 108981658, 108982040, 108982438, 108986311, 108994904, 108995196, 109012453, 118346142.
Step 2: 1-Acyl-sn-glycerol 3-phosphate <=> Phosphatidate. Phosphatidate + CoA <=> 1-Acyl-sn-glycerol 3-phosphate + Acyl-CoA (R02241, EC 2.3.1.51). Catalysed by 1-acyl-sn-glycerol-3-phosphate acyltransferase: 108983607, 108993239; lysocardiolipin and lysophospholipid acyltransferase: 109002485, 109020163; lysophospholipid acyltransferase: 108984432, 108997125; lysophosphatidic acid acyltransferase / lysophosphatidylinositol acyltransferase: 108984380, 108985388, 108998682, 108998708; TAG lipase / steryl ester hydrolase / phospholipase A2 / LPA acyltransferase: 108988407, 109008399.
Step 3: Phosphatidate <=> 1,2-Diacyl-sn-glycerol. Phosphatidate + H2O <=> 1,2-Diacyl-sn-glycerol + Orthophosphate (R02239, EC 3.1.3.4). Catalysed by phosphatidate phosphatase LPIN: 108987624, 108988443.
Step 4: 1,2-Diacyl-sn-glycerol <=> Triacylglycerol. Triacylglycerol + CoA <=> 1,2-Diacyl-sn-glycerol + Acyl-CoA (R02251, EC 2.3.1.20). Catalysed by diacylglycerol O-acyltransferase 1: 109009388, 109009971; diacylglycerol O-acyltransferase 2, plant: 109011752; diacylglycerol O-acyltransferase 3, plant: 109005661; diacylglycerol/phytol O-acyltransferase: 108981988, 109001310, 109001866.

## Lipoic acid biosynthesis, plants and bacteria, octanoyl-ACP => dihydrolipoyl-E2/H (module M00881, complete in this genome)
Step 1: Octanoyl-[acp] <=> [Lipoyl-carrier protein E2]-N6-octanoyl-L-lysine. Octanoyl-[acp] + Lipoyl-carrier protein E2 <=> [Lipoyl-carrier protein E2]-N6-octanoyl-L-lysine + Acyl-carrier protein (R12427, EC 2.3.1.181). Catalysed by lipoyl(octanoyl) transferase: 108991733.
Step 2: [Lipoyl-carrier protein E2]-N6-octanoyl-L-lysine <=> Enzyme N6-(dihydrolipoyl)lysine. [Lipoyl-carrier protein E2]-N6-octanoyl-L-lysine + [Fe-S] cluster scaffold protein carrying a [4Fe-4S]2+ cluster + 2 S-Adenosyl-L-methionine + 2 Reduced [2Fe-2S] ferredoxin + 8 H+ <=> Enzyme N6-(dihydrolipoyl)lysine + [Fe-S] cluster scaffold protein + 2 Hydrogen sulfide + 4 Fe2+ + 2 L-Methionine + 2 5'-Deoxyadenosine + 2 Oxidized [2Fe-2S] ferredoxin (R12423, EC 2.8.1.8). Catalysed by lipoyl synthase: 108989379, 109014391, 109019681.
Step 3: From the substrate of step 1: Octanoyl-[acp] <=> [Glycine cleavage system H]-N6-octanoyl-L-lysine. Octanoyl-[acp] + Glycine cleavage system H <=> [Glycine cleavage system H]-N6-octanoyl-L-lysine + Acyl-carrier protein (R12428, EC 2.3.1.181). Catalysed by lipoyl(octanoyl) transferase: 108991733; lipoyl(octanoyl) transferase 2: 109001711.
Step 4: [Glycine cleavage system H]-N6-octanoyl-L-lysine <=> Dihydrolipoylprotein. [Glycine cleavage system H]-N6-octanoyl-L-lysine + [Fe-S] cluster scaffold protein carrying a [4Fe-4S]2+ cluster + 2 S-Adenosyl-L-methionine + 2 Reduced [2Fe-2S] ferredoxin + 8 H+ <=> Dihydrolipoylprotein + [Fe-S] cluster scaffold protein + 2 Hydrogen sulfide + 4 Fe2+ + 2 L-Methionine + 2 5'-Deoxyadenosine + 2 Oxidized [2Fe-2S] ferredoxin (R12424, EC 2.8.1.8). Catalysed by lipoyl synthase: 108989379, 109014391, 109019681.

## UDP-GlcNAc biosynthesis, eukaryotes, Fru-6P => UDP-GlcNAc (module M00892, complete in this genome)
Step 1: D-Fructose 6-phosphate <=> D-Glucosamine 6-phosphate. L-Glutamine + D-Fructose 6-phosphate <=> L-Glutamate + D-Glucosamine 6-phosphate (R00768, EC 2.6.1.16). Catalysed by glutamine---fructose-6-phosphate transaminase (isomerizing): 109001291.
Step 2: D-Glucosamine 6-phosphate <=> N-Acetyl-D-glucosamine 6-phosphate. Acetyl-CoA + D-Glucosamine 6-phosphate <=> CoA + N-Acetyl-D-glucosamine 6-phosphate (R02058, EC 2.3.1.4). Catalysed by glucosamine-phosphate N-acetyltransferase: 108979803, 108985702.
Step 3: N-Acetyl-D-glucosamine 6-phosphate <=> N-Acetyl-alpha-D-glucosamine 1-phosphate (R08193, EC 5.4.2.3). Catalysed by phosphoacetylglucosamine mutase: 109004232, 109012200.
Step 4: N-Acetyl-alpha-D-glucosamine 1-phosphate <=> UDP-N-acetyl-alpha-D-glucosamine. UTP + N-Acetyl-alpha-D-glucosamine 1-phosphate <=> Diphosphate + UDP-N-acetyl-alpha-D-glucosamine (R00416, EC 2.7.7.23). Catalysed by UDP-N-acetylglucosamine/UDP-N-acetylgalactosamine diphosphorylase: 108996252.

## Phenylalanine biosynthesis, chorismate => arogenate => phenylalanine (module M00910, complete in this genome)
Step 1: Chorismate <=> Prephenate (R01715, EC 5.4.99.5). Catalysed by chorismate mutase: 108989204, 109001012, 109002890, 109005174, 109005560, 109006316.
Step 2: Prephenate <=> L-Arogenate. Oxaloacetate + L-Arogenate <=> L-Aspartate + Prephenate (R01731, EC 2.6.1.78). Catalysed by bifunctional aspartate aminotransferase and glutamate/aspartate-prephenate aminotransferase: 108987596, 109013250, 109018267. Alternatively: L-Arogenate + 2-Oxoglutarate <=> Prephenate + L-Glutamate (R07276, EC 2.6.1.79). Catalysed by bifunctional aspartate aminotransferase and glutamate/aspartate-prephenate aminotransferase: 108987596, 109013250, 109018267.
Step 3: L-Arogenate <=> L-Phenylalanine. L-Arogenate <=> L-Phenylalanine + H2O + CO2 (R00691, EC 4.2.1.51, 4.2.1.91). Catalysed by arogenate/prephenate dehydratase: 108985689, 108989657, 109000681, 109006941, 109011652, 109011772, 109020832.

## Proline metabolism (module M00972, complete in this genome)
Step 1: L-Ornithine <=> L-Glutamate 5-semialdehyde. L-Ornithine + 2-Oxoglutarate <=> L-Glutamate 5-semialdehyde + L-Glutamate (R00667, EC 2.6.1.13). Catalysed by ornithine--oxo-acid transaminase: 108990262, 109011059.
Step 2: L-Glutamate 5-semialdehyde <=> (S)-1-Pyrroline-5-carboxylate. L-Glutamate 5-semialdehyde <=> (S)-1-Pyrroline-5-carboxylate + H2O (R03314). Non-enzymatic.
Step 3: (S)-1-Pyrroline-5-carboxylate <=> L-Proline. L-Proline + NAD+ <=> (S)-1-Pyrroline-5-carboxylate + NADH + H+ (R01248, EC 1.5.1.2). Catalysed by pyrroline-5-carboxylate reductase: 108988414. Alternatively: L-Proline + NADP+ <=> (S)-1-Pyrroline-5-carboxylate + NADPH + H+ (R01251, EC 1.5.1.2). Catalysed by pyrroline-5-carboxylate reductase: 108988414.
Step 4: L-Proline <=> (S)-1-Pyrroline-5-carboxylate. L-Proline + Quinone <=> (S)-1-Pyrroline-5-carboxylate + Hydroquinone (R01253, EC 1.5.5.2). Catalysed by proline dehydrogenase: 109001344, 109001827.

## Thiamine salvage pathway, HMP/HET => TMP (module M00899, complete in this genome)
Step 1: 5-(2-Hydroxyethyl)-4-methylthiazole <=> 4-Methyl-5-(2-phosphooxyethyl)thiazole. ATP + 5-(2-Hydroxyethyl)-4-methylthiazole <=> ADP + 4-Methyl-5-(2-phosphooxyethyl)thiazole (R04448, EC 2.7.1.50). Catalysed by hydroxyethylthiazole kinase: 109009794.
Step 2: New starting compound: 4-Amino-5-hydroxymethyl-2-methylpyrimidine <=> 4-Amino-2-methyl-5-(phosphooxymethyl)pyrimidine. ATP + 4-Amino-5-hydroxymethyl-2-methylpyrimidine <=> ADP + 4-Amino-2-methyl-5-(phosphooxymethyl)pyrimidine (R03471, EC 2.7.1.49). Catalysed by hydroxymethylpyrimidine kinase / phosphomethylpyrimidine kinase / thiamine-phosphate diphosphorylase: 109007012.
Step 3: 4-Amino-2-methyl-5-(phosphooxymethyl)pyrimidine <=> 4-Amino-5-hydroxymethyl-2-methylpyrimidine diphosphate. Reaction R04509 (109007012), as in step 4 of module M00897.
Step 4: 4-Amino-5-hydroxymethyl-2-methylpyrimidine diphosphate + 4-Methyl-5-(2-phosphooxyethyl)thiazole <=> Thiamin monophosphate. 4-Amino-5-hydroxymethyl-2-methylpyrimidine diphosphate + 4-Methyl-5-(2-phosphooxyethyl)thiazole <=> Diphosphate + Thiamin monophosphate (R03223, EC 2.5.1.3). Catalysed by hydroxymethylpyrimidine kinase / phosphomethylpyrimidine kinase / thiamine-phosphate diphosphorylase: 109007012.

## Melatonin biosynthesis, plants, tryptophan => serotonin => melatonin (module M00936, complete in this genome)
Step 1: L-Tryptophan <=> Tryptamine. L-Tryptophan <=> Tryptamine + CO2 (R00685, EC 4.1.1.105, 4.1.1.28). Catalysed by aromatic-L-amino-acid/L-tryptophan decarboxylase: 108986911, 108990273, 109011099, 109011101, 109020052, 109020549.
Step 2: Tryptamine <=> Serotonin. Tryptamine + [Reduced NADPH---hemoprotein reductase] + Oxygen <=> Serotonin + [Oxidized NADPH---hemoprotein reductase] + H2O (R12659, EC 1.14.14.186). Catalysed by tryptamine 5-hydroxylase: 108985324.
Step 3: Serotonin <=> N-Acetylserotonin. Acetyl-CoA + Serotonin <=> CoA + N-Acetylserotonin (R02911, EC 2.3.1.87). Catalysed by aralkylamine N-acetyltransferase: 108986255, 108989416.
Step 4: N-Acetylserotonin <=> Melatonin. S-Adenosyl-L-methionine + N-Acetylserotonin <=> S-Adenosyl-L-homocysteine + Melatonin (R03130, EC 2.1.1.4). Catalysed by caffeic acid 3-O-methyltransferase / acetylserotonin O-methyltransferase / flavone 3'-O-methyltransferase: 108981438, 108984504, 108984894, 108988282, 108988354, 108996985, 108997950, 109001928, 109007527, 109016296, 109017756, 109019627, 109019628, 118343751; acetylserotonin O-methyltransferase, plant: 108989060, 108989061, 108993389, 108999749, 109000529, 109004397, 109004398, 109004400, 109018703, 109018752, 109022002, 118349829.

## Lutein biosynthesis, plants, lycopene => lutein (module M01040, complete in this genome)
Step 1: Lycopene <=> delta-Carotene (R06963, EC 5.5.1.18). Catalysed by lycopene epsilon-cyclase: 109009968.
Step 2: delta-Carotene <=> alpha-Carotene (R06962, EC 5.5.1.19). Catalysed by lycopene beta-cyclase: 108988394.
Step 3: alpha-Carotene <=> Zeinoxanthin. alpha-Carotene + 2 Reduced ferredoxin + H+ + Oxygen <=> Zeinoxanthin + 2 Oxidized ferredoxin + H2O (R07530, EC 1.14.15.24, 1.14.-.-). Catalysed by beta-carotene 3-hydroxylase: 108982686, 109004504, 109014502; beta-ring hydroxylase: 108988820.
Step 4: Zeinoxanthin <=> Lutein. Zeinoxanthin + [Reduced NADPH---hemoprotein reductase] + Oxygen <=> Lutein + [Oxidized NADPH---hemoprotein reductase] + H2O (R07531, EC 1.14.14.158). Catalysed by carotenoid epsilon hydroxylase: 108985270, 118347955.

## Xanthophyll cycle (module M01046, complete in this genome)
Step 1: Violaxanthin <=> Antheraxanthin. Violaxanthin + Ascorbate <=> Antheraxanthin + Dehydroascorbate + H2O (R07178, EC 1.23.5.1). Catalysed by violaxanthin de-epoxidase: 108995788.
Step 2: Antheraxanthin <=> Zeaxanthin. Antheraxanthin + Ascorbate <=> Zeaxanthin + Dehydroascorbate + H2O (R07179, EC 1.23.5.1). Catalysed by violaxanthin de-epoxidase: 108995788.
Step 3: Zeaxanthin <=> Antheraxanthin. Zeaxanthin + 2 Reduced ferredoxin + 2 H+ + Oxygen <=> Antheraxanthin + 2 Oxidized ferredoxin + H2O (R06946, EC 1.14.15.21). Catalysed by zeaxanthin epoxidase: 109009082.
Step 4: Antheraxanthin <=> Violaxanthin. Antheraxanthin + 2 Reduced ferredoxin + 2 H+ + Oxygen <=> Violaxanthin + 2 Oxidized ferredoxin + H2O (R06947, EC 1.14.15.21). Catalysed by zeaxanthin epoxidase: 109009082.

## Zeaxanthin biosynthesis, lycopene => beta-carotene => zeaxanthin (module M01045, complete in this genome)
Step 1: Lycopene <=> gamma-Carotene (R05341, EC 5.5.1.19). Catalysed by lycopene beta-cyclase: 108988394.
Step 2: gamma-Carotene <=> beta-Carotene (R03824, EC 5.5.1.19). Catalysed by lycopene beta-cyclase: 108988394.
Step 3: beta-Carotene => beta-Cryptoxanthin. beta-Carotene + 2 Reduced ferredoxin + H+ + Oxygen <=> beta-Cryptoxanthin + 2 Oxidized ferredoxin + H2O (R07558, EC 1.14.15.24, 1.14.-.-). Catalysed by beta-carotene 3-hydroxylase: 108982686, 109004504, 109014502; beta-ring hydroxylase: 108988820.
Step 4: beta-Cryptoxanthin => Zeaxanthin. beta-Cryptoxanthin + 2 Reduced ferredoxin + H+ + Oxygen <=> Zeaxanthin + 2 Oxidized ferredoxin + H2O (R07559, EC 1.14.15.24, 1.14.-.-). Catalysed by beta-carotene 3-hydroxylase: 108982686, 109004504, 109014502; beta-ring hydroxylase: 108988820.

## Serine biosynthesis, glycerate-3P => serine (module M00020, complete in this genome)
Step 1: 3-Phospho-D-glycerate <=> 3-Phosphonooxypyruvate. 3-Phospho-D-glycerate + NAD+ <=> 3-Phosphonooxypyruvate + NADH + H+ (R01513, EC 1.1.1.95). Catalysed by D-3-phosphoglycerate dehydrogenase / 2-oxoglutarate reductase: 108983060, 108996167, 109013564.
Step 2: 3-Phosphonooxypyruvate <=> O-Phospho-L-serine. O-Phospho-L-serine + 2-Oxoglutarate <=> 3-Phosphonooxypyruvate + L-Glutamate (R04173, EC 2.6.1.52). Catalysed by phosphoserine aminotransferase: 109014128, 109017509.
Step 3: O-Phospho-L-serine <=> L-Serine. O-Phospho-L-serine + H2O <=> L-Serine + Orthophosphate (R00582, EC 3.1.3.3). Catalysed by phosphoserine phosphatase: 108994213.

## GABA (gamma-Aminobutyrate) shunt (module M00027, complete in this genome)
Step 1: L-Glutamate <=> 4-Aminobutanoate. L-Glutamate <=> 4-Aminobutanoate + CO2 (R00261, EC 4.1.1.15). Catalysed by glutamate decarboxylase: 108988130, 108993168, 108997089, 109012088.
Step 2: 4-Aminobutanoate <=> Succinate semialdehyde. 4-Aminobutanoate + Pyruvate <=> Succinate semialdehyde + L-Alanine (R10178, EC 2.6.1.96). Catalysed by 4-aminobutyrate---pyruvate transaminase: 109010285.
Step 3: Succinate semialdehyde <=> Succinate. Succinate semialdehyde + NAD+ + H2O <=> Succinate + NADH + H+ (R00713, EC 1.2.1.24). Catalysed by succinate-semialdehyde dehydrogenase, mitochondrial: 108983566.

## Ethylene biosynthesis, methionine => ethylene (module M00368, complete in this genome)
Step 1: L-Methionine <=> S-Adenosyl-L-methionine. Reaction R00177 (108987885, 108999916, 109000474, 109001162, 109019125), as in step 1 of module M00034.
